One subsystem of 52022.0 (lanl/friendlyNets), a genome-scale metabolic model of Allomeiothermus silvanus: 21 reactions and 23 genes.
The model file names no subsystems; reactions are grouped by the subsystem or pathway that their identifiers have in BiGG, VMH, KEGG or MetaCyc, so a group may be only a fragment of its pathway.

1. ATP:L-aspartate 4-phosphotransferase, EC 2.7.2.4
   ATP + L-Aspartate ⇌ 4-Phospho-L-aspartate + ADP  (cytosol)
   Genes: MBI5812724.1 or MBI5811715.1

2. L-Aspartate-4-semialdehyde:NADP+ oxidoreductase (phosphorylating), EC 1.2.1.11
   NADPH + H+ + 4-Phospho-L-aspartate → NADP + Phosphate + L-Aspartate4-semialdehyde  (cytosol)
   Genes: MBI5811324.1

3. L-Homoserine:NAD+ oxidoreductase, EC 1.1.1.3
   L-Homoserine + NAD ⇌ NADH + H+ + L-Aspartate4-semialdehyde  (cytosol)
   Genes: MBI5811188.1

4. L-Homoserine:NADP+ oxidoreductase, EC 1.1.1.3
   NADP + L-Homoserine ⇌ NADPH + H+ + L-Aspartate4-semialdehyde  (cytosol)
   Genes: MBI5811188.1

5. Aminoacetone:oxygen oxidoreductase(deaminating)(flavin-containing), EC 1.4.3.21, 1.4.3.4
   Aminoacetone + H2O + O2 → 2-Oxopropanal + NH3 + H2O2  (cytosol)
   Genes: MBI5811427.1

6. ATP:L-homoserine O-phosphotransferase, EC 2.7.1.39
   ATP + L-Homoserine → O-Phospho-L-homoserine + ADP + H+  (cytosol)
   Genes: MBI5812290.1

7. O-phospho-L-homoserine phosphate-lyase (adding water;L-threonine-forming), EC 4.2.3.1, 4.2.99.2
   H2O + O-Phospho-L-homoserine → Phosphate + L-Threonine  (cytosol)
   Genes: MBI5811187.1

8. L-threonine ammonia-lyase (2-oxobutanoate-forming), EC 4.3.1.19
   L-Threonine → 2-Oxobutyrate + NH3  (cytosol)
   Genes: MBI5813738.1

9. L-threonine acetaldehyde-lyase (glycine-forming), EC 4.1.2.5
   L-Threonine ⇌ Glycine + Acetaldehyde  (cytosol)
   Genes: MBI5813536.1

10. 5,10-Methylenetetrahydrofolate:glycine hydroxymethyltransferase, EC 2.1.2.1
   H2O + Glycine + 5-10-Methylenetetrahydrofolate ⇌ Tetrahydrofolate + L-Serine  (cytosol)
   Genes: MBI5812298.1

11. L-serine ammonia-lyase, EC 4.2.1.13, 4.3.1.17, 4.3.1.19
   L-Serine → Pyruvate + NH3  (cytosol)
   Genes: MBI5811258.1 or MBI5813738.1

12. L-Serine:pyruvate aminotransferase, EC 2.6.1.51
   Pyruvate + L-Serine ⇌ Hydroxypyruvate + L-Alanine  (cytosol)
   Genes: MBI5812314.1

13. L-serine hydro-lyase [adding 1-C-(indol-3-yl)glycerol 3-phosphate; L-tryptophan and glyceraldehyde-3-phosphate-forming], EC 4.2.1.20
   L-Serine + Indoleglycerol phosphate → H2O + L-Tryptophan + Glyceraldehyde3-phosphate  (cytosol)
   Genes: MBI5811610.1 and MBI5811609.1

14. L-serine hydro-lyase (adding homocysteine; L-cystathionine-forming), EC 4.2.1.22
   L-Serine + Homocysteine → H2O + (2R)-2-azaniumyl-4-{[(2R)-2-azaniumyl-2-carboxylatoethyl]sulfanyl}butanoate  (cytosol)

15. CYSTAGLY-RXN
   H2O + (2R)-2-azaniumyl-4-{[(2R)-2-azaniumyl-2-carboxylatoethyl]sulfanyl}butanoate → NH3 + L-Cysteine + 2-Oxobutyrate  (cytosol)

16. S-aminomethyldihydrolipoylprotein:(6S)-tetrahydrofolate aminomethyltransferase (ammonia-forming), EC 2.1.2.10
   Tetrahydrofolate + S-Aminomethyldihydrolipoylprotein → Dihydrolipolprotein + NH3 + 5-10-Methylenetetrahydrofolate  (cytosol)
   Genes: MBI5811151.1 and MBI5811150.1

17. glycine:lipoylprotein oxidoreductase (decarboxylating and acceptor-aminomethylating), EC 1.4.4.2
   Lipoylprotein + Glycine + H+ → S-Aminomethyldihydrolipoylprotein + CO2  (cytosol)
   Genes: MBI5811152.1 or MBI5811153.1

18. L-Allothreonine acetaldehyde-lyase, EC 4.1.2.48, 4.1.2.49, 4.1.2.5
   L-Allothreonine ⇌ Glycine + Acetaldehyde  (cytosol)
   Genes: MBI5813536.1

19. Succinyl-CoA:glycine C-succinyl-transferase(decarboxylating), EC 2.3.1.37
   Glycine + H+ + Succinyl-CoA → CoA + CO2 + 5-Aminolevulinate  (cytosol)

20. 3-Phospho-D-glycerate:NAD+ 2-oxidoreductase, EC 1.1.1.95
   NAD + 3-Phosphoglycerate ⇌ 3-Phosphonooxypyruvate + NADH + H+  (cytosol)
   Genes: MBI5813181.1 or MBI5811796.1 or MBI5813096.1

21. choline dehydrogenase, EC 1.1.1.1
   NAD + Choline ⇌ Betaine aldehyde + NADH + H+  (cytosol)
   Genes: MBI5812910.1 or MBI5812743.1

Subsystem: Glycine, serine and threonine metabolism